Pathway: Pyrimidine metabolism - Microbacterium sp. Clip185
KEGG pathway mcli00240
Organism: Microbacterium sp. Clip185 (Prokaryotes > Bacteria > Actinomycetota > Microbacterium)
Projected from a reference pathway through KEGG orthologs, so not all of it need apply to this organism.
Only part of this genome's gene assignments is listed here.
Class: Metabolism > Nucleotide metabolism

[Pyrimidine deoxyribonucleotide biosynthesis, UDP => dTTP (module M00938, complete in this genome)]
(1) UDP => dUDP. dUDP + Thioredoxin disulfide + H2O <=> Thioredoxin + UDP (R02018, EC 1.17.4.1). Catalysed by ribonucleoside-diphosphate reductase alpha chain: nrdE (PQV94_10930).
(2) dUDP <=> dUTP. ATP + dUDP <=> ADP + dUTP (R02331, EC 2.7.4.6). Catalysed by nucleoside-diphosphate kinase: ndk (PQV94_06615).
(3) dUTP => dUMP. dUTP + H2O <=> dUMP + Diphosphate (R02100, EC 3.6.1.23). Catalysed by dUTP diphosphatase: dut (PQV94_07235).
(4) dUMP => dTMP. 5,10-Methylenetetrahydrofolate + dUMP + NADPH + H+ <=> Tetrahydrofolate + dTMP + NADP+ (R06613, EC 2.1.1.148). Catalysed by thymidylate synthase (FAD): thyX (PQV94_05340).
(5) dTMP => dTDP. ATP + dTMP <=> ADP + dTDP (R02094, EC 2.7.4.9). Catalysed by dTMP kinase: tmk (PQV94_11625).
(6) dTDP <=> dTTP. ATP + dTDP <=> ADP + dTTP (R02093, EC 2.7.4.6). Catalysed by nucleoside-diphosphate kinase: ndk.

[Deoxyribonucleotide biosynthesis, ADP/GDP/CDP/UDP => dATP/dGTP/dCTP/dUTP (module M00053, partly present)]
(1) ADP => dADP. dADP + Thioredoxin disulfide + H2O <=> Thioredoxin + ADP (R02017, EC 1.17.4.1). Catalysed by ribonucleoside-diphosphate reductase alpha chain: nrdE.
(2) dADP => dATP. ATP + dADP <=> ADP + dATP (R01137, EC 2.7.4.6). Catalysed by nucleoside-diphosphate kinase: ndk.
(3) New starting compound: GDP => dGDP. dGDP + Thioredoxin disulfide + H2O <=> GDP + Thioredoxin (R02019, EC 1.17.4.1). Catalysed by ribonucleoside-diphosphate reductase alpha chain: nrdE.
(4) dGDP => dGTP. ATP + dGDP <=> ADP + dGTP (R01857, EC 2.7.4.6). Catalysed by nucleoside-diphosphate kinase: ndk.
(5) New starting compound: CDP => dCDP. dCDP + Thioredoxin disulfide + H2O <=> Thioredoxin + CDP (R02024, EC 1.17.4.1). Catalysed by ribonucleoside-diphosphate reductase alpha chain: nrdE.
(6) dCDP <=> dCTP. ATP + dCDP <=> ADP + dCTP (R02326, EC 2.7.4.6). Catalysed by nucleoside-diphosphate kinase: ndk.
(7) New starting compound: UDP => dUDP. Reaction R02018 (nrdE), as in step 1 of module M00938.
(8) dUDP <=> dUTP. Reaction R02331 (ndk), as in step 2 of module M00938.

[Pyrimidine ribonucleotide biosynthesis, UMP => UDP/UTP,CDP/CTP (module M00052, partly present)]
(1) UMP <=> UDP. ATP + UMP <=> ADP + UDP (R00158, EC 2.7.4.22). Catalysed by uridylate kinase: pyrH (PQV94_08625).
(2) UDP <=> UTP. ATP + UDP <=> ADP + UTP (R00156, EC 2.7.4.6). Catalysed by nucleoside-diphosphate kinase: ndk.
(3) UTP => CTP. Reaction R00571 or R00573.
(4) CTP <=> CDP. ATP + CDP <=> ADP + CTP (R00570, EC 2.7.4.6). Catalysed by nucleoside-diphosphate kinase: ndk.

[Further reactions]
- L-Glutamine => Carbamoyl phosphate. 2 ATP + L-Glutamine + HCO3- + H2O <=> 2 ADP + Orthophosphate + L-Glutamate + Carbamoyl phosphate (R00575, EC 6.3.5.5). Catalysed by carbamoyl-phosphate synthase large subunit: carB (PQV94_07615); carbamoyl-phosphate synthase small subunit: carA (PQV94_07610).
- Carbamoyl phosphate => N-Carbamoyl-L-aspartate. Carbamoyl phosphate + L-Aspartate <=> Orthophosphate + N-Carbamoyl-L-aspartate (R01397, EC 2.1.3.2). Catalysed by aspartate carbamoyltransferase catalytic subunit: PQV94_07595.
- Orotate + 5-Phospho-alpha-D-ribose 1-diphosphate <=> Orotidine 5'-phosphate. Orotidine 5'-phosphate + Diphosphate <=> Orotate + 5-Phospho-alpha-D-ribose 1-diphosphate (R01870, EC 2.4.2.10). Catalysed by orotate phosphoribosyltransferase: pyrE (PQV94_00990).
- Orotidine 5'-phosphate => UMP. Orotidine 5'-phosphate <=> UMP + CO2 (R00965, EC 4.1.1.23). Catalysed by orotidine-5'-phosphate decarboxylase: pyrF (PQV94_07620).
- Uracil => UMP. UMP + Diphosphate <=> Uracil + 5-Phospho-alpha-D-ribose 1-diphosphate (R00966, EC 2.4.2.9). Catalysed by uracil phosphoribosyltransferase: upp (PQV94_13080).
- Uridine => UMP. ATP + Uridine <=> ADP + UMP (R00964, EC 2.7.1.48). Catalysed by uridine kinase: PQV94_05070.
- Uridine => UMP. UTP + Uridine <=> UDP + UMP (R00967). Catalysed by uridine kinase: PQV94_05070.
- Uridine => UMP. GTP + Uridine <=> GDP + UMP (R00968, EC 2.7.1.48). Catalysed by uridine kinase: PQV94_05070.
- Uridine => UMP. ITP + Uridine <=> IDP + UMP (R00970). Catalysed by uridine kinase: PQV94_05070.
- Uridine => UMP. dGTP + Uridine <=> dGDP + UMP (R01880). Catalysed by uridine kinase: PQV94_05070.
- Uridine => UMP. dTTP + Uridine <=> dTDP + UMP (R02097). Catalysed by uridine kinase: PQV94_05070.
- Uridine => UMP. dCTP + Uridine <=> dCDP + UMP (R02327). Catalysed by uridine kinase: PQV94_05070.
- Uridine => UMP. dUTP + Uridine <=> dUDP + UMP (R02332). Catalysed by uridine kinase: PQV94_05070.
- dUMP => dUDP. ATP + dUMP <=> ADP + dUDP (R02098, EC 2.7.4.9). Catalysed by dTMP kinase: tmk.
- Cytidine => CMP. ATP + Cytidine <=> ADP + CMP (R00513, EC 2.7.1.48). Catalysed by uridine kinase: PQV94_05070.
- Cytidine => CMP. UTP + Cytidine <=> UDP + CMP (R00516). Catalysed by uridine kinase: PQV94_05070.
- CMP <=> CDP. ATP + CMP <=> ADP + CDP (R00512, EC 2.7.4.25). Catalysed by CMP/dCMP kinase: cmk (PQV94_05755).
- dCMP <=> dCDP. ATP + dCMP <=> ADP + dCDP (R01665, EC 2.7.4.25). Catalysed by CMP/dCMP kinase: cmk.
- 2'-Deoxy-5-hydroxymethylcytidine-5'-diphosphate => 2'-Deoxy-5-hydroxymethylcytidine-5'-triphosphate. 2'-Deoxy-5-hydroxymethylcytidine-5'-diphosphate + ATP <=> 2'-Deoxy-5-hydroxymethylcytidine-5'-triphosphate + ADP (R00139, EC 2.7.4.6). Catalysed by nucleoside-diphosphate kinase: ndk.
- dCTP => dUTP. dCTP + H2O <=> dUTP + Ammonia (R02325, EC 3.5.4.13). Catalysed by dCTP deaminase: dcd (PQV94_00695).
- Cytidine => CMP. GTP + Cytidine <=> GDP + CMP (R00517, EC 2.7.1.48). Catalysed by uridine kinase: PQV94_05070.
- Cytidine => CMP. dATP + Cytidine <=> dADP + CMP (R01548). Catalysed by uridine kinase: PQV94_05070.
- Cytidine => CMP. dGTP + Cytidine <=> dGDP + CMP (R02091). Catalysed by uridine kinase: PQV94_05070.
- Cytidine => CMP. dCTP + Cytidine <=> dCDP + CMP (R02371). Catalysed by uridine kinase: PQV94_05070.
- Cytidine => CMP. dUTP + Cytidine <=> dUDP + CMP (R02372). Catalysed by uridine kinase: PQV94_05070.

[Modules complete in this genome]
- Pyrimidine deoxyribonucleotide biosynthesis, UDP => dTTP (M00938)
